Glycine, serine and threonine metabolism in Bacteroides uniformis (metagenomic species pangenome msp_0046)
Subsystem of Gut microbiome atlas model msp_0046, a genome-scale metabolic model of Bacteroides uniformis (metagenomic species pangenome msp_0046). It holds 26 reactions.
The model file names no subsystems; reactions are grouped by the subsystem or pathway that their identifiers have in BiGG, VMH, KEGG or MetaCyc, so a group may be only a fragment of its pathway.

1. Succinyl-CoA:glycine C-succinyl-transferase(decarboxylating) (rxn00274), EC 2.3.1.29, 2.3.1.37
   CoA + L-2-Amino-acetoacetate -> Acetyl-CoA + Glycine  (cytosol)

2. L-Serine:glyoxylate aminotransferase (rxn00424), EC 2.6.1.45
   Glyoxalate + L-Serine <-> Glycine + Hydroxypyruvate  (cytosol)

3. L-Threonine acetaldehyde-lyase (rxn00541), EC 4.1.2.5
   Glycine + Acetaldehyde -> L-Threonine  (cytosol)

4. L-threonine ammonia-lyase (rxn00737), EC 4.3.1.19
   L-Threonine -> NH3 + 2-Oxobutyrate  (cytosol)

5. L-Cystathionine Lysteine-lyase (deaminating) (rxn00742), EC 4.4.1.1
   H2O + Cystathionine <-> NH3 + L-Cysteine + 2-Oxobutyrate  (cytosol)

6. 5,10-Methylenetetrahydrofolate:glycine hydroxymethyltransferase (rxn00692), EC 2.1.2.1
   H2O + Glycine + 5-10-Methylenetetrahydrofolate <-> L-Serine + Tetrahydrofolate  (cytosol)

7. L-serine ammonia-lyase (rxn00165), EC 4.2.1.13, 4.3.1.15, 4.3.1.17, 4.3.1.19
   L-Serine -> NH3 + Pyruvate  (cytosol)

8. L-Serine:pyruvate aminotransferase (rxn00422), EC 2.6.1.51
   Pyruvate + L-Serine <-> L-Alanine + Hydroxypyruvate  (cytosol)

9. L-Serine hydro-lyase (adding indoleglycerol-phosphate) (rxn01964), EC 4.2.1.20
   L-Serine + Indoleglycerol phosphate -> H2O + L-Tryptophan + Glyceraldehyde3-phosphate  (cytosol)

10. CDPdiacylglycerol:L-serine 3-O-phosphatidyltransferase (rxn06044), EC 2.7.8.8
   L-Serine + CDP-diacylglycerol -> CMP + H+ + ps_BS  (cytosol)

11. S-aminomethyldihydrolipoylprotein:(6S)-tetrahydrofolate (rxn06600), EC 2.1.2.10
   Tetrahydrofolate + S-Aminomethyldihydrolipoylprotein <-> NH3 + 5-10-Methylenetetrahydrofolate + Dihydrolipolprotein  (cytosol)

12. dihydrolipoylprotein:NAD+ oxidoreductase (rxn06493), EC 1.8.1.4
   NAD + Dihydrolipolprotein <-> NADH + H+ + Lipoylprotein  (cytosol)

13. glycine:lipoylprotein oxidoreductase (decarboxylating and (rxn06377), EC 1.4.4.2
   Glycine + H+ + Lipoylprotein -> CO2 + S-Aminomethyldihydrolipoylprotein  (cytosol)

14. ATP:L-aspartate 4-phosphotransferase (rxn00337), EC 2.7.2.4
   ATP + L-Aspartate + H+ <-> ADP + 4-Phospho-L-aspartate  (cytosol)

15. L-Aspartate-4-semialdehyde:NADP+ oxidoreductase (phosphorylating) (rxn01643), EC 1.2.1.11
   NADP + Phosphate + L-Aspartate4-semialdehyde <-> NADPH + 4-Phospho-L-aspartate  (cytosol)

16. L-O-Phosphoserine phosphohydrolase (rxn00420), EC 3.1.3.3
   H2O + phosphoserine -> Phosphate + L-Serine + H+  (cytosol)

17. L-Threonine:NAD+ oxidoreductase (rxn01068), EC 1.1.1.103
   NADH + H+ + L-2-Amino-acetoacetate -> NAD + L-Threonine  (cytosol)

18. L-Homoserine:NAD+ oxidoreductase (rxn01301), EC 1.1.1.3
   NADH + H+ + L-Aspartate4-semialdehyde -> NAD + L-Homoserine  (cytosol)

19. ATP:L-homoserine O-phosphotransferase (rxn01300), EC 2.7.1.39
   ATP + L-Homoserine -> ADP + O-Phospho-L-homoserine  (cytosol)

20. O-Phospho-L-homoserine phospho-lyase (adding water) (rxn01069), EC 4.2.3.1, 4.2.99.2
   H2O + O-Phospho-L-homoserine -> Phosphate + H+ + L-Threonine  (cytosol)

21. L-Homoserine:NADP+ oxidoreductase (rxn01302), EC 1.1.1.3
   NADPH + H+ + L-Aspartate4-semialdehyde -> NADP + L-Homoserine  (cytosol)

22. L-Allothreonine acetaldehyde-lyase (rxn04142), EC 4.1.2.5
   L-Allothreonine -> Glycine + Acetaldehyde  (cytosol)

23. 3-Phospho-D-glycerate:NAD+ 2-oxidoreductase (rxn01101), EC 1.1.1.95
   NADH + H+ + 3-Phosphonooxypyruvate -> NAD + 3-Phosphoglycerate  (cytosol)

24. 3-Phosphoserine:2-oxoglutarate aminotransferase (rxn02914), EC 2.6.1.52
   2-Oxoglutarate + phosphoserine <-> L-Glutamate + 3-Phosphonooxypyruvate  (cytosol)

25. L-2,4-diaminobutyrate:2-oxoglutarate 4-aminotransferase (rxn04786), EC 2.6.1.76
   L-Glutamate + L-Aspartate4-semialdehyde <-> 2-Oxoglutarate + L-2,4-Diaminobutyrate  (cytosol)

26. L-2,4-diaminobutanoate carboxy-lyase (rxn07465), EC 4.1.1.86
   H+ + L-2,4-Diaminobutyrate -> CO2 + 1,3-Propanediamine  (cytosol)